P. vulgatus ATCC 8482 (complicatedZ/CGP): Pyruvate metabolism
Organism: an organism or community that the file does not name
7 reactions and 7 genes.
The model file names no subsystems; reactions are grouped by the subsystem or pathway that their identifiers have in BiGG, VMH, KEGG or MetaCyc, so a group may be only a fragment of its pathway.

1. (R)-Lactaldehyde:NAD+ oxidoreductase (rxn01831_c0), EC 1.1.1.21, 1.1.1.78, 1.1.1.79
   NAD + D-Lactaldehyde <-> NADH + H+ + 2-Oxopropanal  (cytosol)
   Genes: AOEDCJNG_00076 or AOEDCJNG_00076

2. (R)-S-Lactoylglutathione methylglyoxal-lyase (isomerizing) (rxn01834_c0), EC 4.4.1.5
   (R)-S-Lactoylglutathione <-> GSH + 2-Oxopropanal  (cytosol)
   Genes: AOEDCJNG_03033

3. (S)-lactaldehyde:NAD+ oxidoreductase (rxn01053_c0), EC 1.2.1.-, 1.2.1.21, 1.2.1.22
   H2O + NAD + L-Lactaldehyde <-> NADH + 2 H+ + L-Lactate  (cytosol)
   Genes: AOEDCJNG_01862

4. (S)-Malate:NADP+ oxidoreductase(oxaloacetate-decarboxylating) (rxn00161_c0), EC 1.1.1.40
   NADP + L-Malate -> NADPH + CO2 + Pyruvate  (cytosol)
   Genes: AOEDCJNG_00254

5. (R)-Lactate:NAD+ oxidoreductase (rxn00500_c0), EC 1.1.1.28
   NAD + D-Lactate <-> NADH + Pyruvate + H+  (cytosol)
   Genes: AOEDCJNG_02584

6. ATP:pyruvate,phosphate phosphotransferase (rxn00151_c0), EC 2.7.9.1
   ATP + Phosphate + Pyruvate -> PPi + AMP + Phosphoenolpyruvate + 2 H+  (cytosol)
   Genes: AOEDCJNG_03469

7. Acetyl-CoA:formate C-acetyltransferase (rxn00157_c0), EC 2.3.1.54
   Acetyl-CoA + Formate -> CoA + Pyruvate  (cytosol)
   Genes: AOEDCJNG_01479

Genes: AOEDCJNG_00076, AOEDCJNG_01862, AOEDCJNG_00254, AOEDCJNG_01479, AOEDCJNG_02584, AOEDCJNG_03469, AOEDCJNG_03033